Fructose and mannose metabolism in Lachnobacterium bovis NK4B19
Subsystem of AGORA2 Lachnobacterium bovis NK4B19, a genome-scale metabolic model of Lachnobacterium bovis NK4B19, version 2.01. It holds 4 reactions and 4 genes.
Reactions are grouped by the subsystem they have in other AGORA2 strains.

1. D-Fructose 1-Phosphate D-Glyceraldehyde-3-Phosphate-Lyase, EC 4.1.2.13
   D-Fructose 1-phosphate ⇌ Dihydroxyacetone phosphate + D-Glyceraldehyde  (cytoplasm)
   Genes: G620_RS0103785

2. Hexokinase (D-Fructose:ATP), EC 2.7.1.1, 2.7.1.4
   ATP + D-Fructose → ADP + D-Fructose 6-phosphate + H+  (cytoplasm)
   Genes: G620_RS0105165

3. Mannose-6-Phosphate Isomerase, EC 5.3.1.8
   D-Mannose 6-phosphate ⇌ D-Fructose 6-phosphate  (cytoplasm)
   Genes: G620_RS12850

4. Alpha-galactosidase (EC 3.2.1.22)
   H2O + mannotriose (beta-1,4) ⇌ D-Galactose + Melibiose  (cytoplasm)
   Genes: G620_RS0106840

Genes: G620_RS0103785, G620_RS0105165, G620_RS12850, G620_RS0106840